ecModel_batch (SysBioChalmers/EnzymeConstrained_humanModels): Isolated (part 2 of 2)
Organism: Homo sapiens
384 reactions and 375 genes.

181. (No94) (HMR_9577No94)
   pmet_HMR_9577 [cytosol] + 1.7361 prot_P23443 [extracellular] => ADP [cytosol] + phosphoprotein [cytosol]
   Genes: RPS6KB1

182. (No95) (HMR_9577No95)
   pmet_HMR_9577 [cytosol] + 2.1368e-06 prot_P10644 [extracellular] => ADP [cytosol] + phosphoprotein [cytosol]
   Genes: PRKAR1A

183. (No96) (HMR_9577No96)
   pmet_HMR_9577 [cytosol] + 1.7361 prot_Q9H422 [extracellular] => ADP [cytosol] + phosphoprotein [cytosol]
   Genes: HIPK3

184. (No97) (HMR_9577No97)
   pmet_HMR_9577 [cytosol] + 2.8058e-05 prot_Q96RR4 [extracellular] => ADP [cytosol] + phosphoprotein [cytosol]
   Genes: CAMKK2

185. (No98) (HMR_9577No98)
   pmet_HMR_9577 [cytosol] + 0.00028345 prot_Q16539 [extracellular] => ADP [cytosol] + phosphoprotein [cytosol]
   Genes: MAPK14

186. (No99) (HMR_9577No99)
   pmet_HMR_9577 [cytosol] + 1.7361 prot_Q15208 [extracellular] => ADP [cytosol] + phosphoprotein [cytosol]
   Genes: STK38

187. (No100) (HMR_9577No100)
   pmet_HMR_9577 [cytosol] + 1.7361 prot_Q9UPZ9 [extracellular] => ADP [cytosol] + phosphoprotein [cytosol]
   Genes: CILK1

188. (No101) (HMR_9577No101)
   pmet_HMR_9577 [cytosol] + 1.7361 prot_Q13523 [extracellular] => ADP [cytosol] + phosphoprotein [cytosol]
   Genes: PRP4K

189. (No102) (HMR_9577No102)
   5.291e-05 prot_P33981 [extracellular] + pmet_HMR_9577 [cytosol] => ADP [cytosol] + phosphoprotein [cytosol]
   Genes: TTK

190. (No103) (HMR_9577No103)
   pmet_HMR_9577 [cytosol] + 2.1368e-06 prot_Q9Y5P4 [extracellular] => ADP [cytosol] + phosphoprotein [cytosol]
   Genes: CERT1

191. (No104) (HMR_9577No104)
   5.291e-05 prot_Q9HAZ1 [extracellular] + pmet_HMR_9577 [cytosol] => ADP [cytosol] + phosphoprotein [cytosol]
   Genes: CLK4

192. (No105) (HMR_9577No105)
   pmet_HMR_9577 [cytosol] + 1.7361 prot_P48729 [extracellular] => ADP [cytosol] + phosphoprotein [cytosol]
   Genes: CSNK1A1

193. (No106) (HMR_9577No106)
   pmet_HMR_9577 [cytosol] + 2.1368e-06 prot_P13861 [extracellular] => ADP [cytosol] + phosphoprotein [cytosol]
   Genes: PRKAR2A

194. (No107) (HMR_9577No107)
   pmet_HMR_9577 [cytosol] + 1.7361 prot_Q8NG66 [extracellular] => ADP [cytosol] + phosphoprotein [cytosol]
   Genes: NEK11

195. (No108) (HMR_9577No108)
   pmet_HMR_9577 [cytosol] + 1.7361 prot_Q16644 [extracellular] => ADP [cytosol] + phosphoprotein [cytosol]
   Genes: MAPKAPK3

196. (No109) (HMR_9577No109)
   pmet_HMR_9577 [cytosol] + 2.8058e-05 prot_Q13705 [extracellular] => ADP [cytosol] + phosphoprotein [cytosol]
   Genes: ACVR2B

197. (No110) (HMR_9577No110)
   pmet_HMR_9577 [cytosol] + 1.7361 prot_P51957 [extracellular] => ADP [cytosol] + phosphoprotein [cytosol]
   Genes: NEK4

198. (No111) (HMR_9577No111)
   pmet_HMR_9577 [cytosol] + 2.8058e-05 prot_Q04771 [extracellular] => ADP [cytosol] + phosphoprotein [cytosol]
   Genes: ACVR1

199. (No112) (HMR_9577No112)
   pmet_HMR_9577 [cytosol] + 5.0505e-06 prot_O75716 [extracellular] => ADP [cytosol] + phosphoprotein [cytosol]
   Genes: STK16

200. (No113) (HMR_9577No113)
   pmet_HMR_9577 [cytosol] + 1.7361 prot_Q96RG2 [extracellular] => ADP [cytosol] + phosphoprotein [cytosol]
   Genes: PASK

201. (No114) (HMR_9577No114)
   pmet_HMR_9577 [cytosol] + 1.7361 prot_O00506 [extracellular] => ADP [cytosol] + phosphoprotein [cytosol]
   Genes: STK25

202. (No115) (HMR_9577No115)
   pmet_HMR_9577 [cytosol] + 2.8058e-05 prot_O94806 [extracellular] => ADP [cytosol] + phosphoprotein [cytosol]
   Genes: PRKD3

203. (No116) (HMR_9577No116)
   pmet_HMR_9577 [cytosol] + 1.7361 prot_Q2M2I8 [extracellular] => ADP [cytosol] + phosphoprotein [cytosol]
   Genes: AAK1

204. (No117) (HMR_9577No117)
   pmet_HMR_9577 [cytosol] + 1.7361 prot_Q9Y243 [extracellular] => ADP [cytosol] + phosphoprotein [cytosol]
   Genes: AKT3

205. (No118) (HMR_9577No118)
   pmet_HMR_9577 [cytosol] + 0.00099206 prot_Q07002 [extracellular] => ADP [cytosol] + phosphoprotein [cytosol]
   Genes: CDK18

206. (No119) (HMR_9577No119)
   pmet_HMR_9577 [cytosol] + 1.7361 prot_P51955 [extracellular] => ADP [cytosol] + phosphoprotein [cytosol]
   Genes: NEK2

207. (No120) (HMR_9577No120)
   pmet_HMR_9577 [cytosol] + 1.7361 prot_Q15418 [extracellular] => ADP [cytosol] + phosphoprotein [cytosol]
   Genes: RPS6KA1

208. (No121) (HMR_9577No121)
   pmet_HMR_9577 [cytosol] + 1.7361 prot_Q15831 [extracellular] => ADP [cytosol] + phosphoprotein [cytosol]
   Genes: STK11

209. (No122) (HMR_9577No122)
   pmet_HMR_9577 [cytosol] + 1.7361 prot_O00141 [extracellular] => ADP [cytosol] + phosphoprotein [cytosol]
   Genes: SGK1

210. (No123) (HMR_9577No123)
   pmet_HMR_9577 [cytosol] + 1.7361 prot_Q9HC98 [extracellular] => ADP [cytosol] + phosphoprotein [cytosol]
   Genes: NEK6

211. (No124) (HMR_9577No124)
   pmet_HMR_9577 [cytosol] + 1.7361 prot_Q8TD19 [extracellular] => ADP [cytosol] + phosphoprotein [cytosol]
   Genes: NEK9

212. (No125) (HMR_9577No125)
   pmet_HMR_9577 [cytosol] + 1.7361 prot_Q96GX5 [extracellular] => ADP [cytosol] + phosphoprotein [cytosol]
   Genes: MASTL

213. (No126) (HMR_9577No126)
   pmet_HMR_9577 [cytosol] + 1.7361 prot_O14578 [extracellular] => ADP [cytosol] + phosphoprotein [cytosol]
   Genes: CIT

214. (No127) (HMR_9577No127)
   pmet_HMR_9577 [cytosol] + 2.8058e-05 prot_Q16512 [extracellular] => ADP [cytosol] + phosphoprotein [cytosol]
   Genes: PKN1

215. (No128) (HMR_9577No128)
   pmet_HMR_9577 [cytosol] + 0.00099206 prot_P24941 [extracellular] => ADP [cytosol] + phosphoprotein [cytosol]
   Genes: CDK2

216. (No129) (HMR_9577No129)
   pmet_HMR_9577 [cytosol] + 1.7361 prot_Q9BRS2 [extracellular] => ADP [cytosol] + phosphoprotein [cytosol]
   Genes: RIOK1

217. (No130) (HMR_9577No130)
   pmet_HMR_9577 [cytosol] + 2.1368e-06 prot_P35269 [extracellular] => ADP [cytosol] + phosphoprotein [cytosol]
   Genes: GTF2F1

218. (No131) (HMR_9577No131)
   pmet_HMR_9577 [cytosol] + 1.7361 prot_Q8TDR2 [extracellular] => ADP [cytosol] + phosphoprotein [cytosol]
   Genes: STK35

219. (No132) (HMR_9577No132)
   pmet_HMR_9577 [cytosol] + 1.7361 prot_Q96J92 [extracellular] => ADP [cytosol] + phosphoprotein [cytosol]
   Genes: WNK4

220. (No133) (HMR_9577No133)
   0.003268 prot_P36507 [extracellular] + pmet_HMR_9577 [cytosol] => ADP [cytosol] + phosphoprotein [cytosol]
   Genes: MAP2K2

221. (No134) (HMR_9577No134)
   5.291e-05 prot_Q92630 [extracellular] + pmet_HMR_9577 [cytosol] => ADP [cytosol] + phosphoprotein [cytosol]
   Genes: DYRK2

222. (No135) (HMR_9577No135)
   pmet_HMR_9577 [cytosol] + 1.7361 prot_Q99640 [extracellular] => ADP [cytosol] + phosphoprotein [cytosol]
   Genes: PKMYT1

223. (No136) (HMR_9577No136)
   pmet_HMR_9577 [cytosol] + 1.7361 prot_Q9P2K8 [extracellular] => ADP [cytosol] + phosphoprotein [cytosol]
   Genes: EIF2AK4

224. (No137) (HMR_9577No137)
   pmet_HMR_9577 [cytosol] + 2.1368e-06 prot_P14314 [extracellular] => ADP [cytosol] + phosphoprotein [cytosol]
   Genes: PRKCSH

225. (No138) (HMR_9577No138)
   pmet_HMR_9577 [cytosol] + 1.7361 prot_Q9BYT3 [extracellular] => ADP [cytosol] + phosphoprotein [cytosol]
   Genes: STK33

226. (No139) (HMR_9577No139)
   pmet_HMR_9577 [cytosol] + 1.7361 prot_O96013 [extracellular] => ADP [cytosol] + phosphoprotein [cytosol]
   Genes: PAK4

227. (No140) (HMR_9577No140)
   pmet_HMR_9577 [cytosol] + 0.0010684 prot_Q02779 [extracellular] => ADP [cytosol] + phosphoprotein [cytosol]
   Genes: MAP3K10

228. (No141) (HMR_9577No141)
   pmet_HMR_9577 [cytosol] + 1.7361 prot_O95835 [extracellular] => ADP [cytosol] + phosphoprotein [cytosol]
   Genes: LATS1

229. (No142) (HMR_9577No142)
   pmet_HMR_9577 [cytosol] + 2.1368e-06 prot_O43741 [extracellular] => ADP [cytosol] + phosphoprotein [cytosol]
   Genes: PRKAB2

230. (No143) (HMR_9577No143)
   pmet_HMR_9577 [cytosol] + 1.7361 prot_Q13131 [extracellular] => ADP [cytosol] + phosphoprotein [cytosol]
   Genes: PRKAA1

231. (No144) (HMR_9577No144)
   pmet_HMR_9577 [cytosol] + 5.291e-05 prot_Q6XUX3 [extracellular] => ADP [cytosol] + phosphoprotein [cytosol]
   Genes: DSTYK

232. (No145) (HMR_9577No145)
   pmet_HMR_9577 [cytosol] + 1.7361 prot_O15075 [extracellular] => ADP [cytosol] + phosphoprotein [cytosol]
   Genes: DCLK1

233. (No146) (HMR_9577No146)
   pmet_HMR_9577 [cytosol] + 1.7361 prot_P78368 [extracellular] => ADP [cytosol] + phosphoprotein [cytosol]
   Genes: CSNK1G2

234. (No147) (HMR_9577No147)
   pmet_HMR_9577 [cytosol] + 0.00099206 prot_P50613 [extracellular] => ADP [cytosol] + phosphoprotein [cytosol]
   Genes: CDK7

235. (No148) (HMR_9577No148)
   pmet_HMR_9577 [cytosol] + 2.1368e-06 prot_O43187 [extracellular] => ADP [cytosol] + phosphoprotein [cytosol]
   Genes: IRAK2

236. (No149) (HMR_9577No149)
   pmet_HMR_9577 [cytosol] + 2.8058e-05 prot_Q14012 [extracellular] => ADP [cytosol] + phosphoprotein [cytosol]
   Genes: CAMK1

237. (No150) (HMR_9577No150)
   pmet_HMR_9577 [cytosol] + 1.7361 prot_O75116 [extracellular] => ADP [cytosol] + phosphoprotein [cytosol]
   Genes: ROCK2

238. (No151) (HMR_9577No151)
   pmet_HMR_9577 [cytosol] + 1.7361 prot_Q9P289 [extracellular] => ADP [cytosol] + phosphoprotein [cytosol]
   Genes: STK26

239. (No152) (HMR_9577No152)
   pmet_HMR_9577 [cytosol] + 1.7361 prot_Q9H2K8 [extracellular] => ADP [cytosol] + phosphoprotein [cytosol]
   Genes: TAOK3

240. (No153) (HMR_9577No153)
   pmet_HMR_9577 [cytosol] + 1.7361 prot_P78362 [extracellular] => ADP [cytosol] + phosphoprotein [cytosol]
   Genes: SRPK2

241. (No154) (HMR_9577No154)
   pmet_HMR_9577 [cytosol] + 0.0010684 prot_O43318 [extracellular] => ADP [cytosol] + phosphoprotein [cytosol]
   Genes: MAP3K7

242. (No155) (HMR_9577No155)
   pmet_HMR_9577 [cytosol] + 0.00099206 prot_P11802 [extracellular] => ADP [cytosol] + phosphoprotein [cytosol]
   Genes: CDK4

243. (No156) (HMR_9577No156)
   pmet_HMR_9577 [cytosol] + 2.8058e-05 prot_P36896 [extracellular] => ADP [cytosol] + phosphoprotein [cytosol]
   Genes: ACVR1B

244. (No157) (HMR_9577No157)
   pmet_HMR_9577 [cytosol] + 1.7361 prot_P51956 [extracellular] => ADP [cytosol] + phosphoprotein [cytosol]
   Genes: NEK3

245. (No158) (HMR_9577No158)
   pmet_HMR_9577 [cytosol] + 1.7361 prot_Q96S38 [extracellular] => ADP [cytosol] + phosphoprotein [cytosol]
   Genes: RPS6KC1

246. (No159) (HMR_9577No159)
   pmet_HMR_9577 [cytosol] + 0.00099206 prot_P50750 [extracellular] => ADP [cytosol] + phosphoprotein [cytosol]
   Genes: CDK9

247. (No160) (HMR_9577No160)
   pmet_HMR_9577 [cytosol] + 1.7361 prot_P11309 [extracellular] => ADP [cytosol] + phosphoprotein [cytosol]
   Genes: PIM1

248. (No161) (HMR_9577No161)
   pmet_HMR_9577 [cytosol] + 1.7361 prot_Q13546 [extracellular] => ADP [cytosol] + phosphoprotein [cytosol]
   Genes: RIPK1

249. (No162) (HMR_9577No162)
   pmet_HMR_9577 [cytosol] + 1.7361 prot_Q96PY6 [extracellular] => ADP [cytosol] + phosphoprotein [cytosol]
   Genes: NEK1

250. (No163) (HMR_9577No163)
   0.003268 prot_Q13163 [extracellular] + pmet_HMR_9577 [cytosol] => ADP [cytosol] + phosphoprotein [cytosol]
   Genes: MAP2K5

251. (No164) (HMR_9577No164)
   pmet_HMR_9577 [cytosol] + 1.7361 prot_Q9NQU5 [extracellular] => ADP [cytosol] + phosphoprotein [cytosol]
   Genes: ENSG00000137843

252. (No165) (HMR_9577No165)
   pmet_HMR_9577 [cytosol] + 0.00099206 prot_Q96Q40 [extracellular] => ADP [cytosol] + phosphoprotein [cytosol]
   Genes: CDK15

253. (No166) (HMR_9577No166)
   pmet_HMR_9577 [cytosol] + 1.7361 prot_Q9NSY1 [extracellular] => ADP [cytosol] + phosphoprotein [cytosol]
   Genes: BMP2K

254. (No167) (HMR_9577No167)
   pmet_HMR_9577 [cytosol] + 0.00099206 prot_Q92772 [extracellular] => ADP [cytosol] + phosphoprotein [cytosol]
   Genes: CDKL2

255. (No168) (HMR_9577No168)
   pmet_HMR_9577 [cytosol] + 0.0010684 prot_Q12852 [extracellular] => ADP [cytosol] + phosphoprotein [cytosol]
   Genes: MAP3K12

256. (No169) (HMR_9577No169)
   pmet_HMR_9577 [cytosol] + 1.7361 prot_Q6SA08 [extracellular] => ADP [cytosol] + phosphoprotein [cytosol]
   Genes: TSSK4

257. (No170) (HMR_9577No170)
   pmet_HMR_9577 [cytosol] + 1.7361 prot_Q6PHR2 [extracellular] => ADP [cytosol] + phosphoprotein [cytosol]
   Genes: ULK3

258. (No171) (HMR_9577No171)
   pmet_HMR_9577 [cytosol] + 1.7361 prot_O15530 [extracellular] => ADP [cytosol] + phosphoprotein [cytosol]
   Genes: PDPK1

259. (No172) (HMR_9577No172)
   pmet_HMR_9577 [cytosol] + 1.7361 prot_Q8N4C8 [extracellular] => ADP [cytosol] + phosphoprotein [cytosol]
   Genes: MINK1

260. (No173) (HMR_9577No173)
   pmet_HMR_9577 [cytosol] + 1.7361 prot_P48730 [extracellular] => ADP [cytosol] + phosphoprotein [cytosol]
   Genes: CSNK1D

261. (No174) (HMR_9577No174)
   pmet_HMR_9577 [cytosol] + 1.7361 prot_P31749 [extracellular] => ADP [cytosol] + phosphoprotein [cytosol]
   Genes: AKT1

262. (No175) (HMR_9577No175)
   pmet_HMR_9577 [cytosol] + 0.020042 prot_O00444 [extracellular] => ADP [cytosol] + phosphoprotein [cytosol]
   Genes: PLK4

263. (No176) (HMR_9577No176)
   pmet_HMR_9577 [cytosol] + 0.0010684 prot_O95382 [extracellular] => ADP [cytosol] + phosphoprotein [cytosol]
   Genes: MAP3K6

264. (No177) (HMR_9577No177)
   pmet_HMR_9577 [cytosol] + 1.4172e-05 prot_P22694 [extracellular] => ADP [cytosol] + phosphoprotein [cytosol]
   Genes: PRKACB

265. (No178) (HMR_9577No178)
   5.291e-05 prot_O43781 [extracellular] + pmet_HMR_9577 [cytosol] => ADP [cytosol] + phosphoprotein [cytosol]
   Genes: DYRK3

266. (No179) (HMR_9577No179)
   pmet_HMR_9577 [cytosol] + 0.0010684 prot_Q5TCX8 [extracellular] => ADP [cytosol] + phosphoprotein [cytosol]
   Genes: MAP3K21

267. (No180) (HMR_9577No180)
   pmet_HMR_9577 [cytosol] + 1.7361 prot_Q5VT25 [extracellular] => ADP [cytosol] + phosphoprotein [cytosol]
   Genes: CDC42BPA

268. (No181) (HMR_9577No181)
   pmet_HMR_9577 [cytosol] + 2.8058e-05 prot_Q13557 [extracellular] => ADP [cytosol] + phosphoprotein [cytosol]
   Genes: CAMK2D

269. (No182) (HMR_9577No182)
   pmet_HMR_9577 [cytosol] + 0.020042 prot_Q9NYY3 [extracellular] => ADP [cytosol] + phosphoprotein [cytosol]
   Genes: PLK2

270. (No183) (HMR_9577No183)
   pmet_HMR_9577 [cytosol] + 1.7361 prot_Q86UE8 [extracellular] => ADP [cytosol] + phosphoprotein [cytosol]
   Genes: TLK2

271. (No184) (HMR_9577No184)
   pmet_HMR_9577 [cytosol] + 1.7361 prot_O14936 [extracellular] => ADP [cytosol] + phosphoprotein [cytosol]
   Genes: CASK

272. (No185) (HMR_9577No185)
   pmet_HMR_9577 [cytosol] + 1.7361 prot_P21675 [extracellular] => ADP [cytosol] + phosphoprotein [cytosol]
   Genes: TAF1

273. (No186) (HMR_9577No186)
   pmet_HMR_9577 [cytosol] + 2.8058e-05 prot_Q13555 [extracellular] => ADP [cytosol] + phosphoprotein [cytosol]
   Genes: CAMK2G

274. (No187) (HMR_9577No187)
   pmet_HMR_9577 [cytosol] + 1.7361 prot_Q13153 [extracellular] => ADP [cytosol] + phosphoprotein [cytosol]
   Genes: PAK1

275. (No188) (HMR_9577No188)
   pmet_HMR_9577 [cytosol] + 1.7361 prot_Q13315 [extracellular] => ADP [cytosol] + phosphoprotein [cytosol]
   Genes: ATM

276. (No189) (HMR_9577No189)
   pmet_HMR_9577 [cytosol] + 1.7361 prot_O14757 [extracellular] => ADP [cytosol] + phosphoprotein [cytosol]
   Genes: CHEK1

277. (No190) (HMR_9577No190)
   pmet_HMR_9577 [cytosol] + 1.7361 prot_Q9UL54 [extracellular] => ADP [cytosol] + phosphoprotein [cytosol]
   Genes: TAOK2

278. (No191) (HMR_9577No191)
   pmet_HMR_9577 [cytosol] + 1.7361 prot_Q9NRM7 [extracellular] => ADP [cytosol] + phosphoprotein [cytosol]
   Genes: LATS2

279. (No192) (HMR_9577No192)
   pmet_HMR_9577 [cytosol] + 1.7361 prot_Q9Y6M4 [extracellular] => ADP [cytosol] + phosphoprotein [cytosol]
   Genes: CSNK1G3

280. (No193) (HMR_9577No193)
   pmet_HMR_9577 [cytosol] + 1.7361 prot_Q8TDX7 [extracellular] => ADP [cytosol] + phosphoprotein [cytosol]
   Genes: NEK7

281. (No194) (HMR_9577No194)
   pmet_HMR_9577 [cytosol] + 1.7361 prot_Q8TAS1 [extracellular] => ADP [cytosol] + phosphoprotein [cytosol]
   Genes: UHMK1

282. (No195) (HMR_9577No195)
   pmet_HMR_9577 [cytosol] + 2.8058e-05 prot_Q16566 [extracellular] => ADP [cytosol] + phosphoprotein [cytosol]
   Genes: CAMK4

283. (No196) (HMR_9577No196)
   pmet_HMR_9577 [cytosol] + 2.8058e-05 prot_P17252 [extracellular] => ADP [cytosol] + phosphoprotein [cytosol]
   Genes: PRKCA

284. (No197) (HMR_9577No197)
   pmet_HMR_9577 [cytosol] + 1.7361 prot_Q38SD2 [extracellular] => ADP [cytosol] + phosphoprotein [cytosol]
   Genes: LRRK1

285. (No198) (HMR_9577No198)
   pmet_HMR_9577 [cytosol] + 1.7361 prot_Q9UKE5 [extracellular] => ADP [cytosol] + phosphoprotein [cytosol]
   Genes: TNIK

286. (No199) (HMR_9577No199)
   pmet_HMR_9577 [cytosol] + 0.00099206 prot_Q8IZL9 [extracellular] => ADP [cytosol] + phosphoprotein [cytosol]
   Genes: CDK20

287. (No200) (HMR_9577No200)
   pmet_HMR_9577 [cytosol] + 0.00028345 prot_O15264 [extracellular] => ADP [cytosol] + phosphoprotein [cytosol]
   Genes: MAPK13

288. (No201) (HMR_9577No201)
   pmet_HMR_9577 [cytosol] + 1.7361 prot_O60566 [extracellular] => ADP [cytosol] + phosphoprotein [cytosol]
   Genes: BUB1B

289. (No202) (HMR_9577No202)
   pmet_HMR_9577 [cytosol] + 1.7361 prot_Q96Q15 [extracellular] => ADP [cytosol] + phosphoprotein [cytosol]
   Genes: SMG1

290. (No203) (HMR_9577No203)
   5.291e-05 prot_Q13627 [extracellular] + pmet_HMR_9577 [cytosol] => ADP [cytosol] + phosphoprotein [cytosol]
   Genes: DYRK1A

291. (No204) (HMR_9577No204)
   pmet_HMR_9577 [cytosol] + 1.7361 prot_Q9BXM7 [extracellular] => ADP [cytosol] + phosphoprotein [cytosol]
   Genes: PINK1

292. (No205) (HMR_9577No205)
   pmet_HMR_9577 [cytosol] + 1.7361 prot_P11801 [extracellular] => ADP [cytosol] + phosphoprotein [cytosol]
   Genes: PSKH1

293. (No206) (HMR_9577No206)
   pmet_HMR_9577 [cytosol] + 1.7361 prot_O60229 [extracellular] => ADP [cytosol] + phosphoprotein [cytosol]
   Genes: KALRN

294. (No207) (HMR_9577No207)
   pmet_HMR_9577 [cytosol] + 2.8058e-05 prot_Q6P5Z2 [extracellular] => ADP [cytosol] + phosphoprotein [cytosol]
   Genes: PKN3

295. (No208) (HMR_9577No208)
   pmet_HMR_9577 [cytosol] + 1.7361 prot_Q8TDC3 [extracellular] => ADP [cytosol] + phosphoprotein [cytosol]
   Genes: BRSK1

296. (No209) (HMR_9577No209)
   pmet_HMR_9577 [cytosol] + 1.7361 prot_Q7L7X3 [extracellular] => ADP [cytosol] + phosphoprotein [cytosol]
   Genes: TAOK1

297. (No210) (HMR_9577No210)
   pmet_HMR_9577 [cytosol] + 1.7361 prot_Q9Y2K2 [extracellular] => ADP [cytosol] + phosphoprotein [cytosol]
   Genes: SIK3

298. (No211) (HMR_9577No211)
   pmet_HMR_9577 [cytosol] + 1.7361 prot_Q86SG6 [extracellular] => ADP [cytosol] + phosphoprotein [cytosol]
   Genes: NEK8

299. (No212) (HMR_9577No212)
   pmet_HMR_9577 [cytosol] + 1.7361 prot_O75676 [extracellular] => ADP [cytosol] + phosphoprotein [cytosol]
   Genes: RPS6KA4

300. (No213) (HMR_9577No213)
   pmet_HMR_9577 [cytosol] + 1.7361 prot_P49137 [extracellular] => ADP [cytosol] + phosphoprotein [cytosol]
   Genes: MAPKAPK2

301. (No214) (HMR_9577No214)
   pmet_HMR_9577 [cytosol] + 1.7361 prot_Q86Z02 [extracellular] => ADP [cytosol] + phosphoprotein [cytosol]
   Genes: HIPK1

302. (No215) (HMR_9577No215)
   pmet_HMR_9577 [cytosol] + 1.7361 prot_Q9NRP7 [extracellular] => ADP [cytosol] + phosphoprotein [cytosol]
   Genes: STK36

303. (No216) (HMR_9577No216)
   pmet_HMR_9577 [cytosol] + 1.7361 prot_Q9H093 [extracellular] => ADP [cytosol] + phosphoprotein [cytosol]
   Genes: NUAK2

304. (No217) (HMR_9577No217)
   pmet_HMR_9577 [cytosol] + 2.8058e-05 prot_P41743 [extracellular] => ADP [cytosol] + phosphoprotein [cytosol]
   Genes: PRKCI

305. (No218) (HMR_9577No218)
   pmet_HMR_9577 [cytosol] + 1.7361 prot_Q9NRH2 [extracellular] => ADP [cytosol] + phosphoprotein [cytosol]
   Genes: SNRK

306. (No219) (HMR_9577No219)
   pmet_HMR_9577 [cytosol] + 5.0505e-06 prot_Q05655 [extracellular] => ADP [cytosol] + phosphoprotein [cytosol]
   Genes: PRKCD

307. (No220) (HMR_9577No220)
   pmet_HMR_9577 [cytosol] + 1.7361 prot_Q9UEE5 [extracellular] => ADP [cytosol] + phosphoprotein [cytosol]
   Genes: STK17A

308. (No221) (HMR_9577No221)
   pmet_HMR_9577 [cytosol] + 1.7361 prot_Q00535 [extracellular] => ADP [cytosol] + phosphoprotein [cytosol]
   Genes: CDK5

309. (No222) (HMR_9577No222)
   pmet_HMR_9577 [cytosol] + 2.8058e-05 prot_Q14296 [extracellular] => ADP [cytosol] + phosphoprotein [cytosol]
   Genes: FASTK

310. (No223) (HMR_9577No223)
   pmet_HMR_9577 [cytosol] + 5.0505e-06 prot_Q14680 [extracellular] => ADP [cytosol] + phosphoprotein [cytosol]
   Genes: MELK

311. (No224) (HMR_9577No224)
   pmet_HMR_9577 [cytosol] + 1.7361 prot_Q86UX6 [extracellular] => ADP [cytosol] + phosphoprotein [cytosol]
   Genes: STK32C

312. (No225) (HMR_9577No225)
   pmet_HMR_9577 [cytosol] + 1.7361 prot_Q13418 [extracellular] => ADP [cytosol] + phosphoprotein [cytosol]
   Genes: ILK

313. (No226) (HMR_9577No226)
   pmet_HMR_9577 [cytosol] + 5.0505e-06 prot_P30291 [extracellular] => ADP [cytosol] + phosphoprotein [cytosol]
   Genes: WEE1

314. (No227) (HMR_9577No227)
   pmet_HMR_9577 [cytosol] + 0.00028345 prot_Q13164 [extracellular] => ADP [cytosol] + phosphoprotein [cytosol]
   Genes: MAPK7

315. (No228) (HMR_9577No228)
   pmet_HMR_9577 [cytosol] + 0.020042 prot_P53350 [extracellular] => ADP [cytosol] + phosphoprotein [cytosol]
   Genes: PLK1

316. (No229) (HMR_9577No229)
   pmet_HMR_9577 [cytosol] + 0.00099206 prot_Q9NYV4 [extracellular] => ADP [cytosol] + phosphoprotein [cytosol]
   Genes: CDK12

317. (No230) (HMR_9577No230)
   pmet_HMR_9577 [cytosol] + 1.7361 prot_O43293 [extracellular] => ADP [cytosol] + phosphoprotein [cytosol]
   Genes: DAPK3

318. (No231) (HMR_9577No231)
   pmet_HMR_9577 [cytosol] + 1.7361 prot_Q96C45 [extracellular] => ADP [cytosol] + phosphoprotein [cytosol]
   Genes: ULK4

319. (No232) (HMR_9577No232)
   pmet_HMR_9577 [cytosol] + 1.7361 prot_Q12851 [extracellular] => ADP [cytosol] + phosphoprotein [cytosol]
   Genes: MAP4K2

320. (No233) (HMR_9577No233)
   0.003268 prot_Q96KB5 [extracellular] + pmet_HMR_9577 [cytosol] => ADP [cytosol] + phosphoprotein [cytosol]
   Genes: PBK

321. (No234) (HMR_9577No234)
   pmet_HMR_9577 [cytosol] + 2.1368e-06 prot_Q8NB16 [extracellular] => ADP [cytosol] + phosphoprotein [cytosol]
   Genes: MLKL

322. (No235) (HMR_9577No235)
   0.003268 prot_Q02750 [extracellular] + pmet_HMR_9577 [cytosol] => ADP [cytosol] + phosphoprotein [cytosol]
   Genes: MAP2K1

323. (No236) (HMR_9577No236)
   pmet_HMR_9577 [cytosol] + 1.7361 prot_Q9HCP0 [extracellular] => ADP [cytosol] + phosphoprotein [cytosol]
   Genes: CSNK1G1

324. (No237) (HMR_9577No237)
   pmet_HMR_9577 [cytosol] + 1.7361 prot_Q8WU08 [extracellular] => ADP [cytosol] + phosphoprotein [cytosol]
   Genes: STK32A

325. (No238) (HMR_9577No238)
   pmet_HMR_9577 [cytosol] + 1.7361 prot_O43683 [extracellular] => ADP [cytosol] + phosphoprotein [cytosol]
   Genes: BUB1

326. (No239) (HMR_9577No239)
   pmet_HMR_9577 [cytosol] + 0.0010684 prot_Q9Y2U5 [extracellular] => ADP [cytosol] + phosphoprotein [cytosol]
   Genes: MAP3K2

327. (No240) (HMR_9577No240)
   pmet_HMR_9577 [cytosol] + 1.7361 prot_Q9H0K1 [extracellular] => ADP [cytosol] + phosphoprotein [cytosol]
   Genes: SIK2

328. (No241) (HMR_9577No241)
   pmet_HMR_9577 [cytosol] + 0.00099206 prot_P06493 [extracellular] => ADP [cytosol] + phosphoprotein [cytosol]
   Genes: CDK1

329. (No242) (HMR_9577No242)
   pmet_HMR_9577 [cytosol] + 1.7361 prot_Q8N568 [extracellular] => ADP [cytosol] + phosphoprotein [cytosol]
   Genes: DCLK2

330. (No243) (HMR_9577No243)
   pmet_HMR_9577 [cytosol] + 2.8058e-05 prot_Q02156 [extracellular] => ADP [cytosol] + phosphoprotein [cytosol]
   Genes: PRKCE

331. (No244) (HMR_9577No244)
   pmet_HMR_9577 [cytosol] + 1.7361 prot_Q6DT37 [extracellular] => ADP [cytosol] + phosphoprotein [cytosol]
   Genes: CDC42BPG

332. (No245) (HMR_9577No245)
   pmet_HMR_9577 [cytosol] + 1.7361 prot_Q9NZJ5 [extracellular] => ADP [cytosol] + phosphoprotein [cytosol]
   Genes: EIF2AK3

333. (No246) (HMR_9577No246)
   pmet_HMR_9577 [cytosol] + 1.7361 prot_Q96S44 [extracellular] => ADP [cytosol] + phosphoprotein [cytosol]
   Genes: TP53RK

334. (No247) (HMR_9577No247)
   pmet_HMR_9577 [cytosol] + 1.7361 prot_O95747 [extracellular] => ADP [cytosol] + phosphoprotein [cytosol]
   Genes: OXSR1

335. (No248) (HMR_9577No248)
   pmet_HMR_9577 [cytosol] + 0.0010684 prot_Q16584 [extracellular] => ADP [cytosol] + phosphoprotein [cytosol]
   Genes: MAP3K11

336. (No249) (HMR_9577No249)
   pmet_HMR_9577 [cytosol] + 0.020042 prot_Q9H4B4 [extracellular] => ADP [cytosol] + phosphoprotein [cytosol]
   Genes: PLK3

337. (No250) (HMR_9577No250)
   pmet_HMR_9577 [cytosol] + 1.7361 prot_Q13535 [extracellular] => ADP [cytosol] + phosphoprotein [cytosol]
   Genes: ATR

338. (No251) (HMR_9577No251)
   pmet_HMR_9577 [cytosol] + 1.7361 prot_Q9UBS0 [extracellular] => ADP [cytosol] + phosphoprotein [cytosol]
   Genes: RPS6KB2

339. (No252) (HMR_9577No252)
   5.291e-05 prot_P49760 [extracellular] + pmet_HMR_9577 [cytosol] => ADP [cytosol] + phosphoprotein [cytosol]
   Genes: CLK2

340. (No253) (HMR_9577No253)
   pmet_HMR_9577 [cytosol] + 1.7361 prot_O75385 [extracellular] => ADP [cytosol] + phosphoprotein [cytosol]
   Genes: ULK1

341. (No254) (HMR_9577No254)
   pmet_HMR_9577 [cytosol] + 1.7361 prot_P51812 [extracellular] => ADP [cytosol] + phosphoprotein [cytosol]
   Genes: RPS6KA3

342. (No255) (HMR_9577No255)
   pmet_HMR_9577 [cytosol] + 1.7361 prot_Q9BXA6 [extracellular] => ADP [cytosol] + phosphoprotein [cytosol]
   Genes: TSSK6

343. (No256) (HMR_9577No256)
   pmet_HMR_9577 [cytosol] + 1.7361 prot_O75460 [extracellular] => ADP [cytosol] + phosphoprotein [cytosol]
   Genes: ERN1

344. (No257) (HMR_9577No257)
   pmet_HMR_9577 [cytosol] + 1.7361 prot_O14976 [extracellular] => ADP [cytosol] + phosphoprotein [cytosol]
   Genes: GAK

345. (No258) (HMR_9577No258)
   pmet_HMR_9577 [cytosol] + 1.7361 prot_Q96GD4 [extracellular] => ADP [cytosol] + phosphoprotein [cytosol]
   Genes: AURKB

346. (No259) (HMR_9577No259)
   5.291e-05 prot_P49761 [extracellular] + pmet_HMR_9577 [cytosol] => ADP [cytosol] + phosphoprotein [cytosol]
   Genes: CLK3

347. (No260) (HMR_9577No260)
   pmet_HMR_9577 [cytosol] + 1.7361 prot_Q13177 [extracellular] => ADP [cytosol] + phosphoprotein [cytosol]
   Genes: PAK2

348. (No261) (HMR_9577No261)
   pmet_HMR_9577 [cytosol] + 1.7361 prot_P53671 [extracellular] => ADP [cytosol] + phosphoprotein [cytosol]
   Genes: LIMK2

349. (No262) (HMR_9577No262)
   pmet_HMR_9577 [cytosol] + 2.8058e-05 prot_Q8IU85 [extracellular] => ADP [cytosol] + phosphoprotein [cytosol]
   Genes: CAMK1D

350. (No263) (HMR_9577No263)
   pmet_HMR_9577 [cytosol] + 1.7361 prot_P57078 [extracellular] => ADP [cytosol] + phosphoprotein [cytosol]
   Genes: RIPK4

351. (No264) (HMR_9577No264)
   pmet_HMR_9577 [cytosol] + 1.7361 prot_Q9UHD2 [extracellular] => ADP [cytosol] + phosphoprotein [cytosol]
   Genes: TBK1

352. (No265) (HMR_9577No265)
   pmet_HMR_9577 [cytosol] + 1.7361 prot_O96017 [extracellular] => ADP [cytosol] + phosphoprotein [cytosol]
   Genes: CHEK2

353. (No266) (HMR_9577No266)
   pmet_HMR_9577 [cytosol] + 1.7361 prot_P51817 [extracellular] => ADP [cytosol] + phosphoprotein [cytosol]
   Genes: PRKX

354. (No267) (HMR_9577No267)
   pmet_HMR_9577 [cytosol] + 1.7361 prot_P51617 [extracellular] => ADP [cytosol] + phosphoprotein [cytosol]
   Genes: IRAK1

355. (No268) (HMR_9577No268)
   pmet_HMR_9577 [cytosol] + 0.00099206 prot_Q15131 [extracellular] => ADP [cytosol] + phosphoprotein [cytosol]
   Genes: CDK10

356. (No269) (HMR_9577No269)
   pmet_HMR_9577 [cytosol] + 0.00028345 prot_Q15759 [extracellular] => ADP [cytosol] + phosphoprotein [cytosol]
   Genes: MAPK11

357. (No270) (HMR_9577No270)
   pmet_HMR_9577 [cytosol] + 1.7361 prot_P11274 [extracellular] => ADP [cytosol] + phosphoprotein [cytosol]
   Genes: BCR

358. (No271) (HMR_9577No271)
   pmet_HMR_9577 [cytosol] + 0.00028345 prot_P53778 [extracellular] => ADP [cytosol] + phosphoprotein [cytosol]
   Genes: MAPK12

359. (No272) (HMR_9577No272)
   pmet_HMR_9577 [cytosol] + 2.1368e-06 prot_P31321 [extracellular] => ADP [cytosol] + phosphoprotein [cytosol]
   Genes: PRKAR1B

360. (No273) (HMR_9577No273)
   pmet_HMR_9577 [cytosol] + 1.7361 prot_Q9BXU1 [extracellular] => ADP [cytosol] + phosphoprotein [cytosol]
   Genes: STK31

361. (No274) (HMR_9577No274)
   pmet_HMR_9577 [cytosol] + 1.7361 prot_Q99570 [extracellular] => ADP [cytosol] + phosphoprotein [cytosol]
   Genes: PIK3R4

362. (No275) (HMR_9577No275)
   pmet_HMR_9577 [cytosol] + 0.0010684 prot_Q99683 [extracellular] => ADP [cytosol] + phosphoprotein [cytosol]
   Genes: MAP3K5

363. (No276) (HMR_9577No276)
   pmet_HMR_9577 [cytosol] + 1.7361 prot_Q9NWZ3 [extracellular] => ADP [cytosol] + phosphoprotein [cytosol]
   Genes: IRAK4

364. (No277) (HMR_9577No277)
   pmet_HMR_9577 [cytosol] + 1.7361 prot_Q86V86 [extracellular] => ADP [cytosol] + phosphoprotein [cytosol]
   Genes: PIM3

365. (No278) (HMR_9577No278)
   pmet_HMR_9577 [cytosol] + 1.7361 prot_Q9UKI8 [extracellular] => ADP [cytosol] + phosphoprotein [cytosol]
   Genes: TLK1

366. (No279) (HMR_9577No279)
   pmet_HMR_9577 [cytosol] + 1.7361 prot_Q9UEW8 [extracellular] => ADP [cytosol] + phosphoprotein [cytosol]
   Genes: STK39

367. (No280) (HMR_9577No280)
   pmet_HMR_9577 [cytosol] + 1.7361 prot_Q9Y5S2 [extracellular] => ADP [cytosol] + phosphoprotein [cytosol]
   Genes: CDC42BPB

368. (No281) (HMR_9577No281)
   pmet_HMR_9577 [cytosol] + 0.0010684 prot_Q99759 [extracellular] => ADP [cytosol] + phosphoprotein [cytosol]
   Genes: MAP3K3

369. (No282) (HMR_9577No282)
   pmet_HMR_9577 [cytosol] + 2.8058e-05 prot_Q13873 [extracellular] => ADP [cytosol] + phosphoprotein [cytosol]
   Genes: BMPR2

370. (No283) (HMR_9577No283)
   pmet_HMR_9577 [cytosol] + 1.7361 prot_P49842 [extracellular] => ADP [cytosol] + phosphoprotein [cytosol]
   Genes: WHR1

371. (No284) (HMR_9577No284)
   pmet_HMR_9577 [cytosol] + 2.1368e-06 prot_P67870 [extracellular] => ADP [cytosol] + phosphoprotein [cytosol]
   Genes: CSNK2B

372. (No285) (HMR_9577No285)
   pmet_HMR_9577 [cytosol] + 1.7361 prot_Q9Y2H1 [extracellular] => ADP [cytosol] + phosphoprotein [cytosol]
   Genes: STK38L

373. (No286) (HMR_9577No286)
   pmet_HMR_9577 [cytosol] + 1.7361 prot_P49674 [extracellular] => ADP [cytosol] + phosphoprotein [cytosol]
   Genes: CSNK1E

374. (No287) (HMR_9577No287)
   pmet_HMR_9577 [cytosol] + 0.00099206 prot_P21127 [extracellular] => ADP [cytosol] + phosphoprotein [cytosol]
   Genes: CDK11B

375. (No288) (HMR_9577No288)
   pmet_HMR_9577 [cytosol] + 0.00099206 prot_Q00526 [extracellular] => ADP [cytosol] + phosphoprotein [cytosol]
   Genes: CDK3

376. (No289) (HMR_9577No289)
   pmet_HMR_9577 [cytosol] + 1.7361 prot_P78527 [extracellular] => ADP [cytosol] + phosphoprotein [cytosol]
   Genes: PRKDC

377. (No290) (HMR_9577No290)
   pmet_HMR_9577 [cytosol] + 2.8058e-05 prot_Q14164 [extracellular] => ADP [cytosol] + phosphoprotein [cytosol]
   Genes: IKBKE

378. (No51) (HMR_9578No51)
   pmet_HMR_9578 [cytosol] + 1.634e-06 prot_O14595 [extracellular] => [protein] [cytosol] + H+ [cytosol] + Pi [cytosol]
   Genes: CTDSP2

379. (No52) (HMR_9578No52)
   pmet_HMR_9578 [cytosol] + 2.8607e-07 prot_P41236 [extracellular] => [protein] [cytosol] + H+ [cytosol] + Pi [cytosol]
   Genes: PPP1R2

380. (No53) (HMR_9578No53)
   1.0767e-06 prot_Q13202 [extracellular] + pmet_HMR_9578 [cytosol] => [protein] [cytosol] + H+ [cytosol] + Pi [cytosol]
   Genes: DUSP8

381. (No54) (HMR_9578No54)
   pmet_HMR_9578 [cytosol] + 1.634e-06 prot_P36873 [extracellular] => [protein] [cytosol] + H+ [cytosol] + Pi [cytosol]
   Genes: PPP1CC

382. (No55) (HMR_9578No55)
   1.0767e-06 prot_Q4G0W2 [extracellular] + pmet_HMR_9578 [cytosol] => [protein] [cytosol] + H+ [cytosol] + Pi [cytosol]
   Genes: DUSP28

383. (No56) (HMR_9578No56)
   pmet_HMR_9578 [cytosol] + 1.634e-06 prot_P62140 [extracellular] => [protein] [cytosol] + H+ [cytosol] + Pi [cytosol]
   Genes: PPP1CB

384. (No57) (HMR_9578No57)
   pmet_HMR_9578 [cytosol] + 1.634e-06 prot_Q96HS1 [extracellular] => [protein] [cytosol] + H+ [cytosol] + Pi [cytosol]
   Genes: PGAM5